iML1515_bdo_production (SystemsBioinformatics/CatProductsAnalysis): Glyoxylate Metabolism
Organism: Escherichia coli str. K-12 substr. MG1655
5 reactions and 4 genes.
The model file names no subsystems; reactions are grouped by the subsystem or pathway that their identifiers have in BiGG, VMH, KEGG or MetaCyc, so a group may be only a fragment of its pathway.

1. Glycerate kinase, EC 2.7.1.31
   ATP + (R)-Glycerate → 3-Phospho-D-glycerate + ADP + H+  (cytosol)
   Genes: glxK [b0514]

2. Dehydroglycine Hydratase
   Dehydroglycine + H2O + H+ → Glyoxylate + Ammonium  (cytosol)
   Genes: none (spontaneous)

3. Glyoxalate carboligase, EC 4.1.1.47
   2 Glyoxylate + H+ → 2-Hydroxy-3-oxopropanoate + CO2  (cytosol)
   Genes: gcl [b0507]

4. Glycolate dehydrogenase (NAD), EC 1.1.1.79, 1.1.1.26, 1.1.1.29
   Glyoxylate + H+ + NADH → Glycolate + NAD+  (cytosol)
   Genes: ghrB [b3553] or ghrA [b1033]

5. Glycolate dehydrogenase (NADP), EC 1.1.1.79
   Glyoxylate + H+ + NADPH → Glycolate + NADP+  (cytosol)
   Genes: ghrA [b1033] or ghrB [b3553]

Genes: gcl, ghrB, ghrA, glxK